Alanine and Aspartate Metabolism in Prevotella bergensis DSM 17361
Subsystem of EMBL GEMs Prevotella bergensis DSM 17361, a genome-scale metabolic model of Prevotella bergensis DSM 17361. It holds 8 reactions and 8 genes.
The model file names no subsystems; reactions are grouped by the subsystem or pathway that their identifiers have in BiGG, VMH, KEGG or MetaCyc, so a group may be only a fragment of its pathway.

reaction | equation | compartment | EC | gene rule | PMID
Alanine racemase | L-Alanine <=> D-Alanine | cytosol | 5.1.1.1 | WP_007173133.1 | -
L-alanine transaminase | 2-Oxoglutarate + L-Alanine <=> L-Glutamate + Pyruvate | cytosol | 2.6.1.2 | WP_007173052.1 or WP_007174343.1 | -
Aspartate transaminase | 2-Oxoglutarate + L-Aspartate <=> L-Glutamate + Oxaloacetate | cytosol | 2.6.1.1 | WP_007173052.1 or WP_007174343.1 or WP_044123173.1 | -
Aspartate semialdehyde dehydrogenase  irreversible | 4-Phospho-L-aspartate + H+ + Nicotinamide adenine dinucleotide phosphate - reduced => L-Aspartate 4-semialdehyde + Nicotinamide adenine dinucleotide phosphate + Phosphate | cytosol | 1.2.1.11 | WP_007173615.1 | -
L-asparaginase | L-Asparagine + H2O => L-Aspartate + Ammonium | periplasm | 3.5.1.38 | WP_007174131.1 | -
L-asparaginase | L-Asparagine + H2O => L-Aspartate + Ammonium | cytosol | 3.5.1.38 | WP_007174131.1 | -
Asparagine synthetase | L-Aspartate + ATP + Ammonium => AMP + L-Asparagine + H+ + Diphosphate | cytosol | 6.3.1.1 | WP_044123305.1 | -
L-aspartate oxidase | L-Aspartate + H2O + O2 => Hydrogen peroxide + Ammonium + Oxaloacetate | cytosol | 1.4.3.2 | WP_044123338.1 | -

Genes: WP_007173133.1, WP_007173052.1, WP_007174343.1, WP_007173615.1, WP_007174131.1, WP_044123305.1, WP_044123338.1, WP_044123173.1